# Metabolic pathways - Photobacterium gaetbulicola (part 5 of 9)
KEGG pathway pgb01100
Organism: Photobacterium gaetbulicola (Prokaryotes > Bacteria > other Gammaproteobacteria > Photobacterium)
Projected from a reference pathway through KEGG orthologs, so not all of it need apply to this organism.

## Reductive pentose phosphate cycle (Calvin cycle) (module M00165, partly present)
7. D-Fructose 6-phosphate + D-Glyceraldehyde 3-phosphate <=> D-Erythrose 4-phosphate + D-Xylulose 5-phosphate. Reaction R01067 (H744_1c0088, H744_2c0783), as in step 1 of module M00007.
8. D-Erythrose 4-phosphate + Glycerone phosphate <=> Sedoheptulose 1,7-bisphosphate. Sedoheptulose 1,7-bisphosphate <=> Glycerone phosphate + D-Erythrose 4-phosphate (R01829, EC 4.1.2.13). Catalysed by fructose-bisphosphate aldolase, class II: H744_1c0025, H744_1c0621, H744_2c0786.
9. From the product of step 7: D-Erythrose 4-phosphate + D-Fructose 6-phosphate <=> Sedoheptulose 7-phosphate + D-Glyceraldehyde 3-phosphate. Reaction R08575. No gene is listed for this step.
10. From the product of step 8: Sedoheptulose 1,7-bisphosphate <=> Sedoheptulose 7-phosphate. Reaction R01845. No gene is listed for this step.
11. Sedoheptulose 7-phosphate + D-Glyceraldehyde 3-phosphate <=> D-Ribose 5-phosphate + D-Xylulose 5-phosphate. Reaction R01641 (H744_1c0088, H744_2c0783), as in step 3 of module M00007.
12. D-Ribose 5-phosphate <=> D-Ribulose 5-phosphate. Reaction R01056. No gene is listed for this step.
13. From the product of step 11: D-Xylulose 5-phosphate <=> D-Ribulose 5-phosphate. Reaction R01529 (H744_2c0543), as in step 4 of module M00007.
14. D-Ribulose 5-phosphate <=> D-Ribulose 1,5-bisphosphate. ATP + D-Ribulose 5-phosphate <=> ADP + D-Ribulose 1,5-bisphosphate (R01523, EC 2.7.1.19). Catalysed by phosphoribulokinase: H744_2c0554.

## Leucine degradation, leucine => acetoacetate + acetyl-CoA (module M00036, partly present)
1. L-Leucine <=> 4-Methyl-2-oxopentanoate. L-Leucine + 2-Oxoglutarate <=> 4-Methyl-2-oxopentanoate + L-Glutamate (R01090, EC 2.6.1.42). Catalysed by branched-chain amino acid aminotransferase: H744_2c0290.
2. 4-Methyl-2-oxopentanoate + Enzyme N6-(lipoyl)lysine => [Dihydrolipoyllysine-residue (2-methylpropanoyl)transferase] S-(3-methylbutanoyl)dihydrolipoyllysine. 4-Methyl-2-oxopentanoate + Thiamin diphosphate <=> 3-Methyl-1-hydroxybutyl-ThPP + CO2 (R07601, EC 1.2.4.4). Catalysed by 2-oxoisovalerate dehydrogenase E1 component subunit alpha: H744_1c0856; 2-oxoisovalerate dehydrogenase E1 component subunit beta: H744_1c0857; 2-oxoisovalerate dehydrogenase E1 component: H744_1c0424. Then: 3-Methyl-1-hydroxybutyl-ThPP + Enzyme N6-(lipoyl)lysine <=> [Dihydrolipoyllysine-residue (2-methylpropanoyl)transferase] S-(3-methylbutanoyl)dihydrolipoyllysine + Thiamin diphosphate (R07602, EC 1.2.4.4). Catalysed by 2-oxoisovalerate dehydrogenase E1 component subunit alpha: H744_1c0856; 2-oxoisovalerate dehydrogenase E1 component subunit beta: H744_1c0857; 2-oxoisovalerate dehydrogenase E1 component: H744_1c0424.
3. [Dihydrolipoyllysine-residue (2-methylpropanoyl)transferase] S-(3-methylbutanoyl)dihydrolipoyllysine <=> 3-Methylbutanoyl-CoA + Enzyme N6-(dihydrolipoyl)lysine. 3-Methylbutanoyl-CoA + Enzyme N6-(dihydrolipoyl)lysine <=> CoA + [Dihydrolipoyllysine-residue (2-methylpropanoyl)transferase] S-(3-methylbutanoyl)dihydrolipoyllysine (R04097, EC 2.3.1.168). Catalysed by 2-oxoisovalerate dehydrogenase E2 component (dihydrolipoyl transacylase): H744_1c0858.
4. Enzyme N6-(dihydrolipoyl)lysine <=> Enzyme N6-(lipoyl)lysine. Reaction R07618 (H744_1c0631, H744_2c0529, H744_2c0722), as in step 6 of module M00009.
5. From the product of step 3: 3-Methylbutanoyl-CoA <=> 3-Methylcrotonyl-CoA. 3-Methylbutanoyl-CoA + FAD <=> 3-Methylcrotonyl-CoA + FADH2 (R04095, EC 1.3.8.4). Catalysed by isovaleryl-CoA dehydrogenase: H744_1c0875.
6. 3-Methylcrotonyl-CoA <=> 3-Methylglutaconyl-CoA. ATP + 3-Methylcrotonyl-CoA + HCO3- <=> ADP + Orthophosphate + 3-Methylglutaconyl-CoA (R04138, EC 6.4.1.4). Catalysed by 3-methylcrotonyl-CoA carboxylase beta subunit: H744_1c0876.
7. 3-Methylglutaconyl-CoA <=> (S)-3-Hydroxy-3-methylglutaryl-CoA. (S)-3-Hydroxy-3-methylglutaryl-CoA <=> 3-Methylglutaconyl-CoA + H2O (R02085, EC 4.2.1.18). Catalysed by methylglutaconyl-CoA hydratase: H744_1c0877.
8. (S)-3-Hydroxy-3-methylglutaryl-CoA <=> Acetoacetate. (S)-3-Hydroxy-3-methylglutaryl-CoA <=> Acetyl-CoA + Acetoacetate (R01360, EC 4.1.3.4). Catalysed by hydroxymethylglutaryl-CoA lyase: H744_1c0878.

## Pimeloyl-ACP biosynthesis, BioC-BioH pathway, malonyl-ACP => pimeloyl-ACP (module M00572, partly present)
1. Malonyl-[acyl-carrier protein] <=> Malonyl-[acp] methyl ester. S-Adenosyl-L-methionine + Malonyl-[acyl-carrier protein] <=> S-Adenosyl-L-homocysteine + Malonyl-[acp] methyl ester (R09543, EC 2.1.1.197). Catalysed by malonyl-CoA O-methyltransferase: H744_2c1529.
2. Malonyl-[acp] methyl ester <=> 3-Ketoglutaryl-[acp] methyl ester. Malonyl-[acp] methyl ester + Malonyl-[acyl-carrier protein] <=> 3-Ketoglutaryl-[acp] methyl ester + CO2 + Acyl-carrier protein (R10115, EC 2.3.1.179, 2.3.1.41). Catalysed by 3-oxoacyl-[acyl-carrier-protein] synthase I: H744_2c2797; 3-oxoacyl-[acyl-carrier-protein] synthase II: H744_1c1530, H744_1c1532, H744_2c2615.
3. 3-Ketoglutaryl-[acp] methyl ester <=> 3-Hydroxyglutaryl-[acp] methyl ester. 3-Ketoglutaryl-[acp] methyl ester + NADPH + H+ <=> 3-Hydroxyglutaryl-[acp] methyl ester + NADP+ (R10116, EC 1.1.1.100). Catalysed by 3-oxoacyl-[acyl-carrier protein] reductase: H744_1c0867, H744_1c1295, H744_1c1527, H744_1c1641, H744_2c2617.
4. 3-Hydroxyglutaryl-[acp] methyl ester <=> Enoylglutaryl-[acp] methyl ester. 3-Hydroxyglutaryl-[acp] methyl ester <=> Enoylglutaryl-[acp] methyl ester + H2O (R10117, EC 4.2.1.59). Catalysed by 3-hydroxyacyl-[acyl-carrier-protein] dehydratase: H744_2c0934.
5. Enoylglutaryl-[acp] methyl ester <=> Glutaryl-[acp] methyl ester. Reaction R10118. No gene is listed for this step.
6. Glutaryl-[acp] methyl ester <=> 3-Ketopimeloyl-[acp] methyl ester. Glutaryl-[acp] methyl ester + Malonyl-[acyl-carrier protein] <=> 3-Ketopimeloyl-[acp] methyl ester + CO2 + Acyl-carrier protein (R10119, EC 2.3.1.179, 2.3.1.41). Catalysed by 3-oxoacyl-[acyl-carrier-protein] synthase I: H744_2c2797; 3-oxoacyl-[acyl-carrier-protein] synthase II: H744_1c1530, H744_1c1532, H744_2c2615.
7. 3-Ketopimeloyl-[acp] methyl ester <=> 3-Hydroxypimeloyl-[acp] methyl ester. 3-Ketopimeloyl-[acp] methyl ester + NADPH + H+ <=> 3-Hydroxypimeloyl-[acp] methyl ester + NADP+ (R10120, EC 1.1.1.100). Catalysed by 3-oxoacyl-[acyl-carrier protein] reductase: H744_1c0867, H744_1c1295, H744_1c1527, H744_1c1641, H744_2c2617.
8. 3-Hydroxypimeloyl-[acp] methyl ester <=> Enoylpimeloyl-[acp] methyl ester. 3-Hydroxypimeloyl-[acp] methyl ester <=> Enoylpimeloyl-[acp] methyl ester + H2O (R10121, EC 4.2.1.59). Catalysed by 3-hydroxyacyl-[acyl-carrier-protein] dehydratase: H744_2c0934.
9. Enoylpimeloyl-[acp] methyl ester <=> Pimeloyl-[acyl-carrier protein] methyl ester. Reaction R10122. No gene is listed for this step.
10. Pimeloyl-[acyl-carrier protein] methyl ester <=> Pimeloyl-[acyl-carrier protein]. Pimeloyl-[acyl-carrier protein] methyl ester + H2O <=> Pimeloyl-[acyl-carrier protein] + Methanol (R09725, EC 3.1.1.85). Catalysed by pimeloyl-[acyl-carrier protein] methyl ester esterase: H744_2c0444.

## Formaldehyde assimilation, serine pathway (module M00346, partly present)
1. Glycine <=> L-Serine. Reaction R00945 (H744_1c0724, H744_2c3036), as in step 1 of module M00140.
2. L-Serine <=> Hydroxypyruvate. L-Serine + Glyoxylate <=> Hydroxypyruvate + Glycine (R00588, EC 2.6.1.45). Catalysed by alanine-glyoxylate transaminase / serine-glyoxylate transaminase / serine-pyruvate transaminase: H744_2c0627.
3. Hydroxypyruvate <=> D-Glycerate. D-Glycerate + NAD+ <=> Hydroxypyruvate + NADH + H+ (R01388, EC 1.1.1.29). Catalysed by glycerate dehydrogenase: H744_2c3369.
4. D-Glycerate <=> 2-Phospho-D-glycerate. D-Glycerate + ATP <=> 2-Phospho-D-glycerate + ADP (R08572, EC 2.7.1.165). Catalysed by glycerate 2-kinase: H744_1c1510, H744_2c0727.
5. 2-Phospho-D-glycerate <=> Phosphoenolpyruvate. Reaction R00658 (H744_2c0826), as in step 9 of module M00001.
6. Phosphoenolpyruvate <=> Oxaloacetate. Reaction R00345 (H744_2c0524), as in step 3 of module M00173.
7. Oxaloacetate <=> (S)-Malate. Reaction R00342 (H744_2c3385), as in step 10 of module M00009.
8. (S)-Malate <=> L-Malyl-CoA. Reaction R01256. No gene is listed for this step.
9. L-Malyl-CoA <=> Glyoxylate. Reaction R00473. No gene is listed for this step.
10. Glyoxylate <=> Glycine. Reaction R00588 (H744_2c0627), as in step 2 of module M00346.

## PreQ1 biosynthesis, GTP => 7-Aminomethyl-7-deazaguanine (module M00988, partly present)
1. GTP <=> Formamidopyrimidine nucleoside triphosphate. Reaction R00428 (H744_2c1859), as in step 1 of module M00126.
2. Formamidopyrimidine nucleoside triphosphate <=> 2,5-Diaminopyrimidine nucleoside triphosphate. Reaction R05046 (H744_2c1859), as in step 2 of module M00126.
3. 2,5-Diaminopyrimidine nucleoside triphosphate <=> 2,5-Diamino-6-(5'-triphosphoryl-3',4'-trihydroxy-2'-oxopentyl)-amino-4-oxopyrimidine. Reaction R05048 (H744_2c1859), as in step 3 of module M00126.
4. 2,5-Diamino-6-(5'-triphosphoryl-3',4'-trihydroxy-2'-oxopentyl)-amino-4-oxopyrimidine <=> 7,8-Dihydroneopterin 3'-triphosphate. Reaction R04639 (H744_2c1859), as in step 4 of module M00126.
5. 7,8-Dihydroneopterin 3'-triphosphate <=> 6-Carboxy-5,6,7,8-tetrahydropterin. Reaction R09959. No gene is listed for this step.
6. 6-Carboxy-5,6,7,8-tetrahydropterin <=> 7-Carboxy-7-carbaguanine. 6-Carboxy-5,6,7,8-tetrahydropterin <=> 7-Carboxy-7-carbaguanine + Ammonia (R10002, EC 4.3.99.3). Catalysed by 7-carboxy-7-deazaguanine synthase: H744_2c1523.
7. 7-Carboxy-7-carbaguanine <=> 7-Cyano-7-carbaguanine. 2 ATP + Ammonia + 7-Carboxy-7-carbaguanine <=> 2 AMP + 2 Diphosphate + 7-Cyano-7-carbaguanine (R09978, EC 6.3.4.20). Catalysed by 7-cyano-7-deazaguanine synthase: H744_2c1175.
8. 7-Cyano-7-carbaguanine <=> 7-Aminomethyl-7-carbaguanine. 7-Aminomethyl-7-carbaguanine + 2 NADP+ <=> 7-Cyano-7-carbaguanine + 2 NADPH + 2 H+ (R07605, EC 1.7.1.13). Catalysed by 7-cyano-7-deazaguanine reductase: H744_2c0911.

## Pantothenate biosynthesis, valine/L-aspartate => pantothenate (module M00119, partly present)
1. L-Valine <=> 3-Methyl-2-oxobutanoic acid. Reaction R01214 (H744_2c0290), as in step 5 of module M00019.
2. 3-Methyl-2-oxobutanoic acid <=> 2-Dehydropantoate. 5,10-Methylenetetrahydrofolate + 3-Methyl-2-oxobutanoic acid + H2O <=> Tetrahydrofolate + 2-Dehydropantoate (R01226, EC 2.1.2.11). Catalysed by 3-methyl-2-oxobutanoate hydroxymethyltransferase: H744_2c0743.
3. 2-Dehydropantoate <=> (R)-Pantoate. (R)-Pantoate + NADP+ <=> 2-Dehydropantoate + NADPH + H+ (R02472, EC 1.1.1.169). Catalysed by 2-dehydropantoate 2-reductase: H744_1c0709, H744_2c3018.
4. New starting compound: L-Aspartate <=> beta-Alanine. L-Aspartate <=> beta-Alanine + CO2 (R00489, EC 4.1.1.11, 4.1.1.15). Catalysed by glutamate decarboxylase: H744_1c1607; aspartate 1-decarboxylase: H744_2c2269.
5. (R)-Pantoate + beta-Alanine <=> Pantothenate. ATP + (R)-Pantoate + beta-Alanine <=> AMP + Diphosphate + Pantothenate (R02473, EC 6.3.2.1). Catalysed by pantoate--beta-alanine ligase: H744_2c0742.

## Pyrimidine deoxyribonucleotide biosynthesis, UDP => dTTP (module M00938, partly present)
1. UDP <=> dUDP. Reaction R02018 (H744_2c1808, H744_2c2691, H744_2c2692), as in step 7 of module M00053.
2. dUDP <=> dUTP. Reaction R02331 (H744_2c3063), as in step 8 of module M00053.
3. dUTP <=> dUMP. Reaction R02100. No gene is listed for this step.
4. dUMP <=> dTMP. dUMP + 5,10-Methylenetetrahydrofolate <=> Dihydrofolate + dTMP (R02101, EC 2.1.1.45). Catalysed by thymidylate synthase: H744_2c3210.
5. dTMP <=> dTDP. ATP + dTMP <=> ADP + dTDP (R02094, EC 2.7.4.9). Catalysed by dTMP kinase: H744_2c2612.
6. dTDP <=> dTTP. ATP + dTDP <=> ADP + dTTP (R02093, EC 2.7.4.6). Catalysed by nucleoside-diphosphate kinase: H744_2c3063.

## Ornithine biosynthesis, glutamate => ornithine (module M00028, partly present)
1. L-Glutamate <=> N-Acetyl-L-glutamate. Acetyl-CoA + L-Glutamate <=> CoA + N-Acetyl-L-glutamate (R00259, EC 2.3.1.1). Catalysed by argininosuccinate lyase / amino-acid N-acetyltransferase: H744_2c0528; amino-acid N-acetyltransferase: H744_2c0896.
2. N-Acetyl-L-glutamate <=> N-Acetyl-L-glutamate 5-phosphate. ATP + N-Acetyl-L-glutamate <=> ADP + N-Acetyl-L-glutamate 5-phosphate (R02649, EC 2.7.2.8). Catalysed by acetylglutamate kinase: H744_2c0526.
3. N-Acetyl-L-glutamate 5-phosphate <=> N-Acetyl-L-glutamate 5-semialdehyde. N-Acetyl-L-glutamate 5-semialdehyde + Orthophosphate + NADP+ <=> N-Acetyl-L-glutamate 5-phosphate + NADPH + H+ (R03443, EC 1.2.1.38). Catalysed by N-acetyl-gamma-glutamyl-phosphate reductase: H744_2c0525.
4. N-Acetyl-L-glutamate 5-semialdehyde <=> N-Acetylornithine. N-Acetylornithine + 2-Oxoglutarate <=> N-Acetyl-L-glutamate 5-semialdehyde + L-Glutamate (R02283, EC 2.6.1.11). Catalysed by acetylornithine/N-succinyldiaminopimelate aminotransferase: H744_2c0547.
5. N-Acetylornithine <=> L-Ornithine. Reaction R00669 or R02282. No gene is listed for this step.

## Tyrosine degradation, tyrosine => homogentisate (module M00044, partly present)
1. L-Tyrosine <=> 3-(4-Hydroxyphenyl)pyruvate. Reaction R00734 (H744_1c0965, H744_2c1293, H744_2c1511), as in step 3 of module M00025.
2. 3-(4-Hydroxyphenyl)pyruvate <=> Homogentisate. 3-(4-Hydroxyphenyl)pyruvate + Oxygen <=> Homogentisate + CO2 (R02521, EC 1.13.11.27). Catalysed by 4-hydroxyphenylpyruvate dioxygenase: H744_1c0342.
3. Homogentisate <=> 4-Maleylacetoacetate. Homogentisate + Oxygen <=> 4-Maleylacetoacetate (R02519, EC 1.13.11.5). Catalysed by homogentisate 1,2-dioxygenase: H744_1c0550.
4. 4-Maleylacetoacetate <=> 4-Fumarylacetoacetate. Reaction R03181. No gene is listed for this step.
5. 4-Fumarylacetoacetate <=> Acetoacetate + Fumarate. Acetoacetate + Fumarate <=> 4-Fumarylacetoacetate + H2O (R01364, EC 3.7.1.2). Catalysed by fumarylacetoacetate (FAA) hydrolase: H744_1c0549.

## Galactonate degradation, De Ley-Doudoroff pathway, galactonate => glycerate-3P (module M00552, partly present)
1. D-Galactonate <=> 2-Dehydro-3-deoxy-D-galactonate. Reaction R03033. No gene is listed for this step.
2. 2-Dehydro-3-deoxy-D-galactonate <=> 2-Dehydro-3-deoxy-6-phospho-D-galactonate. ATP + 2-Dehydro-3-deoxy-D-galactonate <=> ADP + 2-Dehydro-3-deoxy-6-phospho-D-galactonate (R03387, EC 2.7.1.58). Catalysed by 2-dehydro-3-deoxygalactonokinase: H744_1c0305.
3. 2-Dehydro-3-deoxy-6-phospho-D-galactonate <=> D-Glyceraldehyde 3-phosphate. 2-Dehydro-3-deoxy-6-phospho-D-galactonate <=> Pyruvate + D-Glyceraldehyde 3-phosphate (R01064, EC 4.1.2.21). Catalysed by 2-dehydro-3-deoxyphosphogalactonate aldolase: H744_1c0306.
4. D-Glyceraldehyde 3-phosphate <=> 3-Phospho-D-glyceroyl phosphate. Reaction R01061 (H744_2c1348, H744_2c2222), as in step 6 of module M00001.
5. 3-Phospho-D-glyceroyl phosphate <=> 3-Phospho-D-glycerate. Reaction R01512 (H744_2c0785), as in step 7 of module M00001.

## Arginine succinyltransferase pathway, arginine => glutamate (module M00879, partly present)
1. L-Arginine <=> N2-Succinyl-L-arginine. Succinyl-CoA + L-Arginine <=> CoA + N2-Succinyl-L-arginine (R00832, EC 2.3.1.109). Catalysed by arginine N-succinyltransferase: H744_2c0548.
2. N2-Succinyl-L-arginine <=> N2-Succinyl-L-ornithine. N2-Succinyl-L-arginine + 2 H2O <=> N2-Succinyl-L-ornithine + CO2 + 2 Ammonia (R04189, EC 3.5.3.23). Catalysed by succinylarginine dihydrolase: H744_1c1301.
3. N2-Succinyl-L-ornithine <=> N-Succinyl-L-glutamate 5-semialdehyde. Reaction R04217. No gene is listed for this step.
4. N-Succinyl-L-glutamate 5-semialdehyde <=> N-Succinyl-L-glutamate. N-Succinyl-L-glutamate 5-semialdehyde + NAD+ + H2O <=> N-Succinyl-L-glutamate + NADH + H+ (R05049, EC 1.2.1.71). Catalysed by succinylglutamic semialdehyde dehydrogenase: H744_2c0549.
5. N-Succinyl-L-glutamate <=> L-Glutamate. N-Succinyl-L-glutamate + H2O <=> L-Glutamate + Succinate (R00411, EC 3.5.1.96). Catalysed by succinylglutamate desuccinylase: H744_2c1730.

## GABA (gamma-Aminobutyrate) shunt (module M00027, partly present)
1. L-Glutamate <=> 4-Aminobutanoate. L-Glutamate <=> 4-Aminobutanoate + CO2 (R00261, EC 4.1.1.15). Catalysed by glutamate decarboxylase: H744_1c1607.
2. 4-Aminobutanoate <=> Succinate semialdehyde. Reaction R01648 or R10178. No gene is listed for this step.
3. Succinate semialdehyde <=> Succinate. Succinate semialdehyde + NAD+ + H2O <=> Succinate + NADH + H+ (R00713, EC 1.2.1.16). Catalysed by succinate-semialdehyde dehydrogenase / glutarate-semialdehyde dehydrogenase: H744_1c0332. Alternatively: Succinate semialdehyde + NADP+ + H2O <=> Succinate + NADPH + H+ (R00714, EC 1.2.1.16, 1.2.1.79). Catalysed by succinate-semialdehyde dehydrogenase / glutarate-semialdehyde dehydrogenase: H744_1c0332.

## Isoleucine biosynthesis, pyruvate => 2-oxobutanoate (module M00535, partly present)
1. Pyruvate <=> (R)-2-Methylmalate. Reaction R07399. No gene is listed for this step.
2. (R)-2-Methylmalate <=> 2-Methylmaleate. (R)-2-Methylmalate <=> 2-Methylmaleate + H2O (R03896, EC 4.2.1.35). Catalysed by 3-isopropylmalate/(R)-2-methylmalate dehydratase large subunit: H744_2c3360; 3-isopropylmalate/(R)-2-methylmalate dehydratase small subunit: H744_2c3361.
3. 2-Methylmaleate <=> D-erythro-3-Methylmalate. 2-Methylmaleate + H2O <=> D-erythro-3-Methylmalate (R03898, EC 4.2.1.35). Catalysed by 3-isopropylmalate/(R)-2-methylmalate dehydratase large subunit: H744_2c3360; 3-isopropylmalate/(R)-2-methylmalate dehydratase small subunit: H744_2c3361.
4. D-erythro-3-Methylmalate <=> 2-Oxobutanoate. 2-Oxobutanoate + CO2 + NADH + H+ <=> D-erythro-3-Methylmalate + NAD+ (R00994, EC 1.1.1.85). Catalysed by 3-isopropylmalate dehydrogenase: H744_2c3359.

## Cysteine biosynthesis, methionine => cysteine (module M00609, partly present)
1. L-Methionine <=> S-Adenosyl-L-methionine. Orthophosphate + Diphosphate + S-Adenosyl-L-methionine <=> ATP + L-Methionine + H2O (R00177, EC 2.5.1.6). Catalysed by S-adenosylmethionine synthetase: H744_2c0782.
2. S-Adenosyl-L-methionine <=> S-Adenosyl-L-homocysteine. Reaction R10404. No gene is listed for this step.
3. S-Adenosyl-L-homocysteine <=> S-Ribosyl-L-homocysteine. S-Adenosyl-L-homocysteine + H2O <=> S-Ribosyl-L-homocysteine + Adenine (R00194, EC 3.2.2.9). Catalysed by adenosylhomocysteine nucleosidase: H744_1c0298, H744_2c3254.
4. S-Ribosyl-L-homocysteine <=> L-Homocysteine. S-Ribosyl-L-homocysteine <=> (S)-4,5-Dihydroxypentane-2,3-dione + L-Homocysteine (R01291, EC 4.4.1.21). Catalysed by S-ribosylhomocysteine lyase: H744_2c0859.
5. L-Homocysteine <=> L-Cystathionine. Reaction R10305. No gene is listed for this step.
6. L-Cystathionine <=> L-Cysteine. Reaction R01001. No gene is listed for this step.

## Molybdenum cofactor biosynthesis, GTP => molybdenum cofactor (module M00880, partly present)
1. GTP <=> (8S)-3',8-Cyclo-7,8-dihydroguanosine 5'-triphosphate. Reaction R09394. No gene is listed for this step.
2. (8S)-3',8-Cyclo-7,8-dihydroguanosine 5'-triphosphate <=> Precursor Z. Reaction R11372. No gene is listed for this step.
3. Precursor Z <=> Molybdopterin. Precursor Z + 2 Thiocarboxy-[sulfur-carrier protein] <=> Molybdopterin + 2 Sulfur-carrier protein (R09395, EC 2.8.1.12). Catalysed by molybdopterin synthase catalytic subunit: H744_2c1402.
4. Molybdopterin <=> Adenylated molybdopterin. ATP + Molybdopterin <=> Diphosphate + Adenylated molybdopterin (R09726, EC 2.7.7.75). Catalysed by molybdopterin adenylyltransferase: H744_1c0333.
5. Adenylated molybdopterin <=> Molybdoenzyme molybdenum cofactor. Adenylated molybdopterin + Molybdate <=> Molybdoenzyme molybdenum cofactor + AMP + H2O (R09735, EC 2.10.1.1). Catalysed by molybdopterin molybdotransferase: H744_2c1858, H744_2c2087.

## Thiamine salvage pathway, HMP/HET => TMP (module M00899, partly present)
1. 5-(2-Hydroxyethyl)-4-methylthiazole <=> 4-Methyl-5-(2-phosphooxyethyl)thiazole. Reaction R04448. No gene is listed for this step.
2. New starting compound: 4-Amino-5-hydroxymethyl-2-methylpyrimidine <=> 4-Amino-2-methyl-5-(phosphooxymethyl)pyrimidine. ATP + 4-Amino-5-hydroxymethyl-2-methylpyrimidine <=> ADP + 4-Amino-2-methyl-5-(phosphooxymethyl)pyrimidine (R03471, EC 2.7.1.49). Catalysed by hydroxymethylpyrimidine/phosphomethylpyrimidine kinase: H744_1c0984.
3. 4-Amino-2-methyl-5-(phosphooxymethyl)pyrimidine <=> 4-Amino-5-hydroxymethyl-2-methylpyrimidine diphosphate. Reaction R04509 (H744_1c0984), as in step 7 of module M00127.
4. 4-Amino-5-hydroxymethyl-2-methylpyrimidine diphosphate + 4-Methyl-5-(2-phosphooxyethyl)thiazole <=> Thiamin monophosphate. 4-Amino-5-hydroxymethyl-2-methylpyrimidine diphosphate + 4-Methyl-5-(2-phosphooxyethyl)thiazole <=> Diphosphate + Thiamin monophosphate (R03223, EC 2.5.1.3). Catalysed by thiamine-phosphate pyrophosphorylase: H744_2c0351.

## Polyamine biosynthesis, arginine => agmatine => putrescine => spermidine (module M00133, partly present)
1. L-Arginine <=> Agmatine. L-Arginine <=> Agmatine + CO2 (R00566, EC 4.1.1.19). Catalysed by arginine decarboxylase: H744_2c1426.
2. Agmatine <=> Putrescine. Agmatine + H2O <=> Putrescine + Urea (R01157, EC 3.5.3.11). Catalysed by agmatinase: H744_2c1425.
3. New starting compound: S-Adenosyl-L-methionine <=> S-Adenosylmethioninamine. Reaction R00178. No gene is listed for this step.
4. S-Adenosylmethioninamine + Putrescine <=> Spermidine. Reaction R01920. No gene is listed for this step.

## Acylglycerol degradation (module M00098, partly present)
1. Triacylglycerol <=> 1,2-Diacyl-sn-glycerol. Triacylglycerol + H2O <=> 1,2-Diacyl-sn-glycerol + Fatty acid (R02250, EC 3.1.1.3). Catalysed by triacylglycerol lipase: H744_2c2161.
2. 1,2-Diacyl-sn-glycerol <=> 1-Acylglycerol. 1,2-Diacyl-sn-glycerol + H2O <=> 1-Acylglycerol + Fatty acid (R02687, EC 3.1.1.3). Catalysed by triacylglycerol lipase: H744_2c2161.
3. 1-Acylglycerol <=> Glycerol. Reaction R01351. No gene is listed for this step.

## UDP-MurNAc biosynthesis, anhMurNAc => UDP-MurNAc (module M00996, partly present)
1. 1,6-Anhydro-N-acetyl-beta-muramate <=> N-Acetylmuramic acid 6-phosphate. ATP + 1,6-Anhydro-N-acetyl-beta-muramate + H2O <=> ADP + N-Acetylmuramic acid 6-phosphate (R12755, EC 2.7.1.170). Catalysed by anhydro-N-acetylmuramic acid kinase: H744_1c1591.
2. N-Acetylmuramic acid 6-phosphate <=> N-Acetylmuramate. N-Acetylmuramic acid 6-phosphate + H2O <=> N-Acetylmuramate + Orthophosphate (R11785, EC 3.1.3.105). Catalysed by N-acetyl-D-muramate 6-phosphate phosphatase: H744_2c2690.
3. N-Acetylmuramate <=> N-Acetylmuramic acid alpha-1-phosphate. Reaction R11024. No gene is listed for this step.
4. N-Acetylmuramic acid alpha-1-phosphate <=> UDP-N-acetylmuramate. Reaction R11025. No gene is listed for this step.

## GDP-Man biosynthesis, Fru-6P => GDP-Man (module M01000, partly present)
1. D-Fructose 6-phosphate <=> D-Mannose 6-phosphate. D-Mannose 6-phosphate <=> D-Fructose 6-phosphate (R00772, EC 5.3.1.8). Catalysed by mannose-6-phosphate isomerase: H744_1c0175, H744_1c1401, H744_2c2813.
2. D-Mannose 6-phosphate <=> D-Mannose 1-phosphate (R01818, EC 5.4.2.8). Catalysed by phosphomannomutase: H744_1c0376, H744_2c2824.
3. D-Mannose 1-phosphate <=> GDP-mannose. Reaction R00885. No gene is listed for this step.

## Further reactions
  3-Hydroxypropionyl-CoA <=> Propenoyl-CoA. 3-Hydroxypropionyl-CoA <=> Propenoyl-CoA + H2O (R03045, EC 4.2.1.17). Catalysed by 3-hydroxyacyl-CoA dehydrogenase / enoyl-CoA hydratase / 3-hydroxybutyryl-CoA epimerase: H744_2c1167; 3-hydroxyacyl-CoA dehydrogenase / enoyl-CoA hydratase / 3-hydroxybutyryl-CoA epimerase / enoyl-CoA isomerase: H744_1c1351, H744_2c0335.
  Propenoyl-CoA <=> Propanoyl-CoA. Propanoyl-CoA + NADP+ <=> Propenoyl-CoA + NADPH + H+ (R00919, EC 1.3.1.-). Catalysed by acrylyl-CoA reductase (NADPH): H744_2c0333.
  Acetaldehyde <=> Acetyl-CoA. Acetaldehyde + CoA + NAD+ <=> Acetyl-CoA + NADH + H+ (R00228, EC 1.2.1.10). Catalysed by aldehyde dehydrogenase: H744_2c2284; acetaldehyde dehydrogenase / alcohol dehydrogenase: H744_2c1305.
  3-Oxo-OPC8-CoA <=> OPC6-CoA. OPC6-CoA + Acetyl-CoA <=> CoA + 3-Oxo-OPC8-CoA (R07891, EC 2.3.1.16). Catalysed by acetyl-CoA acyltransferase: H744_1c1352, H744_2c0334, H744_2c1166.
  3-Oxo-OPC6-CoA <=> OPC4-CoA. OPC4-CoA + Acetyl-CoA <=> CoA + 3-Oxo-OPC6-CoA (R07895, EC 2.3.1.16). Catalysed by acetyl-CoA acyltransferase: H744_1c1352, H744_2c0334, H744_2c1166.
  3-Oxo-OPC4-CoA <=> (+)-7-Isojasmonic acid CoA. (+)-7-Isojasmonic acid CoA + Acetyl-CoA <=> CoA + 3-Oxo-OPC4-CoA (R07899, EC 2.3.1.16). Catalysed by acetyl-CoA acyltransferase: H744_1c1352, H744_2c0334, H744_2c1166.
  Acetoacetyl-CoA <=> (R)-3-Hydroxybutanoyl-CoA. (R)-3-Hydroxybutanoyl-CoA + NADP+ <=> Acetoacetyl-CoA + NADPH + H+ (R01977, EC 1.1.1.36). Catalysed by acetoacetyl-CoA reductase: H744_1c0576.
  2-Oxoglutarate <=> L-Glutamate. L-Glutamate + NADP+ + H2O <=> 2-Oxoglutarate + Ammonia + NADPH + H+ (R00248, EC 1.4.1.13, 1.4.1.3). Catalysed by glutamate dehydrogenase (NAD(P)+): H744_1c0790; glutamate synthase (NADPH) large chain: H744_2c3250, H744_2c3252; glutamate synthase (NADPH) small chain: H744_2c2514, H744_2c3251, H744_2c3253.
  L-Glutamate <=> L-threo-3-Methylaspartate. L-threo-3-Methylaspartate <=> L-Glutamate (R00262, EC 5.4.99.1). Catalysed by methylaspartate mutase sigma subunit: H744_2c2551.
  5'-Methylthioadenosine <=> 5-Methylthio-D-ribose. 5'-Methylthioadenosine + H2O <=> Adenine + 5-Methylthio-D-ribose (R01401, EC 3.2.2.9). Catalysed by adenosylhomocysteine nucleosidase: H744_1c0298, H744_2c3254.
  5'-Methylthioadenosine <=> S-Methyl-5-thio-D-ribose 1-phosphate. 5'-Methylthioadenosine + Orthophosphate <=> Adenine + S-Methyl-5-thio-D-ribose 1-phosphate (R01402, EC 2.4.2.28). Catalysed by purine-nucleoside/S-methyl-5'-thioadenosine phosphorylase / adenosine deaminase: H744_2c0877.
  4-Methylthio-2-oxobutanoic acid <=> L-Methionine. 4-Methylthio-2-oxobutanoic acid + L-Glutamate <=> L-Methionine + 2-Oxoglutarate (R07396, EC 2.6.1.57). Catalysed by aromatic-amino-acid transaminase: H744_2c1511.
  trans-Anhydromevalonate 5-phosphate <=> Isopentenyl phosphate. trans-Anhydromevalonate 5-phosphate <=> Isopentenyl phosphate + CO2 (R12895, EC 4.1.1.126). Catalysed by flavin prenyltransferase: H744_2c3390.
  5-Oxopentanoate <=> Glutarate. 5-Oxopentanoate + NAD+ + H2O <=> Glutarate + NADH + H+ (R02401, EC 1.2.1.20). Catalysed by succinate-semialdehyde dehydrogenase / glutarate-semialdehyde dehydrogenase: H744_1c0332.
  (S)-2-Hydroxyglutarate <=> 2-Oxoglutarate. (S)-2-Hydroxyglutarate + Quinone <=> 2-Oxoglutarate + Hydroquinone (R12217, EC 1.1.5.13). Catalysed by (S)-2-hydroxyglutarate dehydrogenase: H744_1c1113.
  (R)-2-Hydroxyglutarate <=> 2-Oxoglutarate (R13036, EC 1.1.-.-). Catalysed by (R)-2-hydroxyglutarate dehydrogenase: H744_2c1585.
  N6-(L-1,3-Dicarboxypropyl)-L-lysine <=> L-Lysine. N6-(L-1,3-Dicarboxypropyl)-L-lysine + NAD+ + H2O <=> L-Lysine + 2-Oxoglutarate + NADH + H+ (R00715, EC 1.5.1.7). Catalysed by saccharopine dehydrogenase (NAD+, L-lysine forming): H744_1c1753.
  alpha-D-Glucose 6-phosphate <=> beta-D-Glucose 6-phosphate (R02739, EC 5.1.3.15, 5.3.1.9). Catalysed by glucose-6-phosphate 1-epimerase: H744_2c1347; glucose-6-phosphate isomerase: H744_2c0030.
  2-Phosphoglycolate <=> Glycolate. 2-Phosphoglycolate + H2O <=> Glycolate + Orthophosphate (R01334, EC 3.1.3.18). Catalysed by phosphoglycolate phosphatase: H744_2c0544.
  Glyoxylate + L-Glutamate <=> 2-Oxoglutarate + Glycine. Glycine + 2-Oxoglutarate <=> Glyoxylate + L-Glutamate (R00372, EC 2.6.1.44). Catalysed by alanine-glyoxylate transaminase / serine-glyoxylate transaminase / serine-pyruvate transaminase: H744_2c0627.
  Glyoxylate <=> Glycine. L-Alanine + Glyoxylate <=> Pyruvate + Glycine (R00369, EC 2.6.1.44). Catalysed by alanine-glyoxylate transaminase / serine-glyoxylate transaminase / serine-pyruvate transaminase: H744_2c0627.
  Uridine <=> alpha-D-Ribose 1-phosphate. Uridine + Orthophosphate <=> Uracil + alpha-D-Ribose 1-phosphate (R01876, EC 2.4.2.2, 2.4.2.3). Catalysed by uridine phosphorylase: H744_2c2585; purine/pyrimidine-nucleoside phosphorylase: H744_2c0127.
  (GlcA)2 (GlcN)1 (GlcNAc)1 (S)3 <=> (GlcA)2 (GlcN)1 (GlcNAc)1 (S)2. G13036 + H2O <=> G13037 + Sulfate (R07814, EC 3.10.1.1). Catalysed by N-sulfoglucosamine sulfohydrolase: H744_1c0228.
  5-Carboxy-2-pentenoyl-CoA <=> (3S)-3-Hydroxyadipyl-CoA. 5-Carboxy-2-pentenoyl-CoA + H2O <=> (3S)-3-Hydroxyadipyl-CoA (R06942, EC 4.2.1.17). Catalysed by 3-hydroxyacyl-CoA dehydrogenase / enoyl-CoA hydratase / 3-hydroxybutyryl-CoA epimerase: H744_2c1167; 3-hydroxyacyl-CoA dehydrogenase / enoyl-CoA hydratase / 3-hydroxybutyryl-CoA epimerase / enoyl-CoA isomerase: H744_1c1351, H744_2c0335.
  (3S)-3-Hydroxyadipyl-CoA <=> 3-Oxoadipyl-CoA. (3S)-3-Hydroxyadipyl-CoA + NAD+ <=> 3-Oxoadipyl-CoA + NADH + H+ (R06941, EC 1.1.1.35). Catalysed by 3-hydroxyacyl-CoA dehydrogenase / enoyl-CoA hydratase / 3-hydroxybutyryl-CoA epimerase: H744_2c1167; 3-hydroxyacyl-CoA dehydrogenase / enoyl-CoA hydratase / 3-hydroxybutyryl-CoA epimerase / enoyl-CoA isomerase: H744_1c1351, H744_2c0335.
  3-Oxoadipyl-CoA <=> Succinyl-CoA. Succinyl-CoA + Acetyl-CoA <=> CoA + 3-Oxoadipyl-CoA (R00829, EC 2.3.1.16). Catalysed by acetyl-CoA acyltransferase: H744_1c1352, H744_2c0334, H744_2c1166.
  Coproporphyrin III <=> Fe-coproporphyrin III. Fe-coproporphyrin III + 2 H+ <=> Coproporphyrin III + Fe2+ (R11329, EC 4.99.1.9). Catalysed by protoporphyrin/coproporphyrin ferrochelatase: H744_2c1230.
  Oxaloacetate <=> L-Aspartate. L-Aspartate + 2-Oxoglutarate <=> Oxaloacetate + L-Glutamate (R00355, EC 2.6.1.1). Catalysed by aspartate aminotransferase: H744_1c0965.
  Pyruvate <=> L-Alanine. L-Alanine + 2-Oxoglutarate <=> Pyruvate + L-Glutamate (R00258, EC 2.6.1.2). Catalysed by alanine-synthesizing transaminase: H744_2c2767.
  Coenzyme M 7-mercaptoheptanoylthreonine-phosphate heterodisulfide <=> Coenzyme B + Coenzyme M. Coenzyme B + Coenzyme M + 2 Reduced ferredoxin + 2 CO2 + 2 H+ <=> Coenzyme M 7-mercaptoheptanoylthreonine-phosphate heterodisulfide + 2 Oxidized ferredoxin + 2 Formate (R11944, EC 1.8.98.6). Catalysed by formate dehydrogenase (coenzyme F420) alpha subunit: H744_1c0419.
